AGORA2 Veillonella sp oral taxon 780 str F0422: Terpenoid backbone biosynthesis
Organism: Veillonella sp oral taxon 780 str F0422
14 reactions and 5 genes.

reaction | equation | compartment | EC | gene rule | PMID
1-deoxy-D-xylulose 5-phosphate synthase | Glyceraldehyde 3-phosphate + H+ + Pyruvate => CO2 + 1-deoxy-D-xylulose 5-phosphate | cytosol | 4.1.3.37 | - | -
1-deoxy-D-xylulose reductoisomerase, reversible | 1-deoxy-D-xylulose 5-phosphate + H+ + NADPH <=> 2-C-methyl-D-erythritol 4-phosphate + NADP+ | cytosol | 1.1.1.267 | HMPREF9200_RS00045 | -
2-C-methyl-D-erythritol 4-phosphate cytidylyltransferase | 2-C-methyl-D-erythritol 4-phosphate + CTP + H+ => 4-(cytidine 5-diphospho)-2-C-methyl-D-erythritol + Diphosphate | cytosol | 2.7.7.60 | - | -
4-(cytidine 5-diphospho)-2-C-methyl-D-erythritol kinase | 4-(cytidine 5-diphospho)-2-C-methyl-D-erythritol + ATP => 2-phospho-4-(cytidine 5-diphospho)-2-C-methyl-D-erythritol + ADP + H+ | cytosol | 2.7.1.148 | HMPREF9200_RS00675 | -
2-C-methyl-D-erythritol 2,4-cyclodiphosphate synthase | 2-phospho-4-(cytidine 5-diphospho)-2-C-methyl-D-erythritol => 2-C-methyl-D-erythritol 2,4-cyclodiphosphate + CMP | cytosol | 4.6.1.12 | - | -
2C-methyl-D-erythritol 2,4 cyclodiphosphate dehydratase | 2-C-methyl-D-erythritol 2,4-cyclodiphosphate + NADH => 1-hydroxy-2-methyl-2-(E)-butenyl 4-diphosphate + H2O + NAD+ | cytosol | 1.17.7.1 | HMPREF9200_RS00035 | -
1-hydroxy-2-methyl-2-(E)-butenyl 4-diphosphate reductase (dmpp) | 1-hydroxy-2-methyl-2-(E)-butenyl 4-diphosphate + H+ + NADH => Dimethylallyl diphosphate + H2O + NAD+ | cytosol | 1.17.1.2 | HMPREF9200_RS05485 | -
4-hydroxy-3-methylbut-2-enyl diphosphate reductase (NADP), reversible | 1-hydroxy-2-methyl-2-(E)-butenyl 4-diphosphate + H+ + NADPH <=> Dimethylallyl diphosphate + H2O + NADP+ | cytosol | 1.17.1.2 | HMPREF9200_RS05485 | -
1-hydroxy-2-methyl-2-(E)-butenyl 4-diphosphate reductase (ipdp) | 1-hydroxy-2-methyl-2-(E)-butenyl 4-diphosphate + H+ + NADH => H2O + Isopentenyl diphosphate + NAD+ | cytosol | 1.17.1.2 | HMPREF9200_RS05485 | -
geranylgeranyltranstransferase | 2-trans,6-trans,10-trans-geranylgeranyl diphosphate(3-) + Isopentenyl diphosphate => all-trans-Pentaprenyl diphosphate + Diphosphate | cytosol | 2.5.1.81 | HMPREF9200_RS02860 | -
trans-pentaprenyltranstransferase | Isopentenyl diphosphate + all-trans-Pentaprenyl diphosphate => all-trans-Hexaprenyl diphosphate + Diphosphate | cytosol | 2.5.1.90 | HMPREF9200_RS02860 | -
trans-hexaprenyltranstransferase | all-trans-Hexaprenyl diphosphate + Isopentenyl diphosphate => all-trans-Heptaprenyl diphosphate + Diphosphate | cytosol | 2.5.1.30 | HMPREF9200_RS02860 and unknown gene | -
all-trans-Heptaprenyltransferase | all-trans-Heptaprenyl diphosphate + Isopentenyl diphosphate => all-trans-Octaprenyl diphosphate + Diphosphate | cytosol | 2.5.1.90 | - | -
isopentenyl-diphosphateNAD(P)+ oxidoreductase | 1-hydroxy-2-methyl-2-(E)-butenyl 4-diphosphate + H+ + NADPH => H2O + Isopentenyl diphosphate + NADP+ | cytosol | 1.17.1.2 | HMPREF9200_RS05485 | -